Mismatch repair - Escherichia coli O157:H7 EDL933 (EHEC)
KEGG pathway ece03430
Organism: Escherichia coli O157:H7 EDL933 (EHEC) (Prokaryotes > Bacteria > Enterobacteria > Escherichia)
Genes are placed on KEGG's reference pathway by orthology. The organism may not use every step.
Class: Genetic Information Processing > Replication and repair

DNA mismatch repair (MMR) is a highly conserved biological pathway that plays a key role in maintaining genomic stability. MMR corrects DNA mismatches generated during DNA replication, thereby preventing mutations from becoming permanent in dividing cells. MMR also suppresses homologous recombination and was recently shown to play a role in DNA damage signaling. Defects in MMR are associated with genome-wide instability, predisposition to certain types of cancer including HNPCC, resistance to certain chemotherapeutic agents, and abnormalities in meiosis and sterility in mammalian systems. The Escherichia coli MMR pathway has been extensively studied and is well characterized. In E. coli, the mismatch-activated MutS-MutL-ATP complex licenses MutH to incise the nearest unmethylated GATC sequence. UvrD and an exonuclease generate a gap. This gap is filled by pol III and DNA ligase. The GATC sites are then methylated by Dam. Several human MMR proteins have been identified based on their homology to E. coli MMR proteins. These include human homologs of MutS and MutL. Although E. coli MutS and MutL proteins are homodimers, human MutS and MutL homologs are heterodimers. The role of hemimethylated dGATC sites as a signal for strand discrimination is not conserved from E. coli to human. Human MMR is presumed to be nick-directed in vivo, and is thought to discriminate daughter and template strands using a strand-specific nick.

Genes:
- mutS (Z4043): methyl-directed mismatch repair [K03555]
- mutL (Z5777): enzyme in methyl-directed mismatch repair [K03572]
- mutH (Z4149): methyl-directed mismatch repair [K03573]
- uvrD (Z5330): DNA-dependent ATPase I and helicase II [K03657; EC 5.6.2.4]
- sbcB (Z3173): exonuclease I, 3' --> 5' specific; deoxyribophosphodiesterase [K01141; EC 3.1.11.1]
- xseA (Z3773): exonuclease VII, large subunit [K03601; EC 3.1.11.6]
- xseB (Z0525): exonuclease VII, small subunit [K03602; EC 3.1.11.6]
- Z2894: orf, hypothetical protein [K10857; EC 3.1.11.-]
- recJ (Z4230): ssDNA exonuclease, 5' --> 3' specific [K07462; EC 3.1.-.-]
- ssb (Z5658): ssDNA-binding protein [K03111]
- ssb (Z_L7084): single strand binding protein [K03111]
- dnaE (Z0196): DNA polymerase III, alpha subunit [K02337; EC 2.7.7.7]
- dnaN (Z5192): DNA polymerase III, beta-subunit [K02338; EC 2.7.7.7]
- dnaX (Z0587): DNA polymerase III, tau and gamma subunits; DNA elongation factor III [K02343; EC 2.7.7.7]
- holA (Z0787): DNA polymerase III, delta subunit [K02340; EC 2.7.7.7]
- holB (Z1738): DNA polymerase III, delta prime subunit [K02341; EC 2.7.7.7]
- dnaQ (Z0241): DNA polymerase III, epsilon subunit [K02342; EC 2.7.7.7]
- holE (Z2891): DNA polymerase III theta subunit [K02345; EC 2.7.7.7]
- holC (Z5871): DNA polymerase III, chi subunit [K02339; EC 2.7.7.7]
- holD (Z5973): DNA polymerase III, psi subunit [K02344; EC 2.7.7.7]
- lig (Z3677): DNA ligase [K01972; EC 6.5.1.2]
- yicF (Z5073): putative enzyme [K01972; EC 6.5.1.2]
- dam (Z4740): DNA adenine methylase [K06223; EC 2.1.1.72]
